SRR9220387.asm1 (Gibbons-Lab/2021_microbiome_course_data): Energy Metabolism
Organism: an organism or community that the file does not name
7 reactions and 15 genes.
The model file names no subsystems; reactions are grouped by the subsystem or pathway that their identifiers have in BiGG, VMH, KEGG or MetaCyc, so a group may be only a fragment of its pathway.

1. Cytochrome-c oxidase (2 protons translocated) periplasm (CYOO2pp), EC 1.9.3.1
   2 Ferrocytochrome C [cytosol] + 4 H+ [cytosol] + 0.5 O2 [cytosol] -> 2 Ferricytochrome c [cytosol] + H2O [cytosol] + 2 H+ [periplasm]
   Genes: k141_97_42 and k141_97_43

2. Cytochrome b Cytochrome c electron transfer (CYTBCYTC)
   Ferricytochrome c + Ferrocytochrome c C42H53FeN8O6S2 <-> Ferricytochrome b + Ferrocytochrome C  (cytosol)
   Genes: k141_156_79

3. Cytochrome b Menaquinone oxidoreductase (CYTBMQOR2pp)
   2 Ferricytochrome b [cytosol] + Menaquinol 8 [cytosol] -> 2 Ferrocytochrome c C42H53FeN8O6S2 [cytosol] + 2 H+ [periplasm] + Menaquinone 8 [cytosol]
   Genes: k141_48_46

4. Menaquinone:FAD oxidoreductase (FADMQOR)
   Flavin adenine dinucleotide reduced + Menaquinone 8 -> Flavin adenine dinucleotide oxidized + Menaquinol 8  (cytosol)
   Genes: k141_44_94 or k141_48_17 or k141_48_18

5. Menaquinone cytochrome oxidoreductase (periplasmic) 3 proton translocated / 2e- (CYTMQOR3pp)
   2 Ferricytochrome c [cytosol] + H+ [cytosol] + Menaquinol 8 [cytosol] -> 2 Ferrocytochrome C [cytosol] + 3 H+ [periplasm] + Menaquinone 8 [cytosol]
   Genes: k141_102_49

6. Formate Dehydrogenase (menaquinone-8) (periplasm) 2 protons (FDH5r2pp), EC 1.2.2.1
   Formate [periplasm] + 3 H+ [cytosol] + Menaquinone 8 [cytosol] -> CO2 [periplasm] + 2 H+ [periplasm] + Menaquinol 8 [cytosol]
   Genes: k141_17_20 and k141_17_21

7. Hydrogenase (menaquinone8: 2 protons) (HYD2)
   Hydrogen [cytosol] + 2 H+ [cytosol] + Menaquinone 8 [cytosol] -> 2 H+ [extracellular space] + Menaquinol 8 [cytosol]
   Genes: k141_152_29 and k141_29_64 and k141_37_53 and k141_37_72 and k141_37_73